One subsystem of Lactobacillus parabuchneri strain FAM21731 (Tjmoutinho/Lactobacillus), a genome-scale metabolic model of Lentilactobacillus parabuchneri: 8 reactions and 7 genes.
The model file names no subsystems; reactions are grouped by the subsystem or pathway that their identifiers have in BiGG, VMH, KEGG or MetaCyc, so a group may be only a fragment of its pathway.

1. D-ribulose 5-phosphate formate-lyase (L-3,4-dihydroxybutan-2-one 4-phosphate-forming), EC 4.1.99.12
   D-Ribulose5-phosphate -> Formate + H+ + 3-4-dihydroxy-2-butanone4-phosphate  (cytosol)
   Genes: (152331_._16_._peg_._2503 or 152331_._16_._peg_._63) and 152331_._16_._peg_._63

2. 5-amino-6-(D-ribitylamino)uracil butanedionetransferase, EC 2.5.1.78
   4--1-D-Ribitylamino-5-aminouracil + 3-4-dihydroxy-2-butanone4-phosphate <-> 2 H2O + Phosphate + H+ + 6-7-Dimethyl-8--1-D-ribityllumazine  (cytosol)
   Genes: 152331_._16_._peg_._62

3. 6,7-Dimethyl-8-(1-D-ribityl)lumazine:6,7-dimethyl-8-(1-D-ribityl)lumazine 2,3-butanediyltransferase, EC 2.5.1.9
   H+ + 2 6-7-Dimethyl-8--1-D-ribityllumazine -> Riboflavin + 4--1-D-Ribitylamino-5-aminouracil  (cytosol)
   Genes: 152331_._16_._peg_._64

4. ATP:riboflavin 5'-phosphotransferase, EC 2.7.1.26
   ATP + Riboflavin <-> ADP + FMN + H+  (cytosol)
   Genes: 152331_._16_._peg_._2393 and 152331_._16_._peg_._2393

5. ATP:FMN adenylyltransferase, EC 2.7.7.2
   ATP + FMN -> PPi + FAD  (cytosol)
   Genes: 152331_._16_._peg_._2393 and 152331_._16_._peg_._2393

6. GTP 7,8-8,9-dihydrolase (diphosphate-forming), EC 3.5.4.25
   3 H2O + GTP -> PPi + Formate + 3 H+ + 2,5-Diamino-6-(5'-phosphoribosylamino)-4-pyrimidineone  (cytosol)
   Genes: 152331_._16_._peg_._63

7. 2,5-Diamino-6-hydroxy-4-(5-phosphoribosylamino)-pyrimidine 2-aminohydrolase, EC 3.5.4.26
   H2O + H+ + 2,5-Diamino-6-(5'-phosphoribosylamino)-4-pyrimidineone -> NH3 + 5-Amino-6--5-phosphoribosylaminouracil  (cytosol)
   Genes: (152331_._16_._peg_._65 and 152331_._16_._peg_._65) or 152331_._16_._peg_._1452

8. 5-amino-6-(5-phosphoribitylamino)uracil:NADP+ 1'-oxidoreductase, EC 1.1.1.193
   NADP + 5-Amino-6--5-phosphoribitylaminouracil <-> NADPH + H+ + 5-Amino-6--5-phosphoribosylaminouracil  (cytosol)
   Genes: 152331_._16_._peg_._65 or 152331_._16_._peg_._65

Genes: 152331_._16_._peg_._2503, 152331_._16_._peg_._63, 152331_._16_._peg_._2393, 152331_._16_._peg_._62, 152331_._16_._peg_._64, 152331_._16_._peg_._65, 152331_._16_._peg_._1452

Subsystem: Riboflavin metabolism